Path2Models BMID000000141076: Nicotinate and nicotinamide metabolism
Organism: Thermodesulfatator indicus (strain DSM 15286 / JCM 11887 / CIR29812)
18 reactions and 21 genes.
The model assigns no subsystems; reactions are grouped by the KEGG pathway of their KEGG reaction, so a group may be only a fragment of its pathway. Arrows are two-way because the pipeline did not curate directions.

1. L-aspartate:oxygen oxidoreductase, EC 1.4.3.16
   H(+) + hydrogen peroxide + Iminoaspartate <-> dioxygen + L-aspartate(1-)  (intracellular)
   Genes: Thein_0201 or MetaCyc_GI6G_203_MONOMER

2. L-aspartate:NADP+ oxidoreductase (deaminating), EC 1.4.1.21
   H(+) + H(+) + Iminoaspartate + NADPH <-> L-aspartate(1-) + NADP(+)  (intracellular)
   Genes: Thein_0201

3. L-aspartate:NAD+ oxidoreductase (deaminating), EC 1.4.1.21
   H(+) + H(+) + NADH(2-) + Iminoaspartate <-> L-aspartate(1-) + NAD(+)  (intracellular)
   Genes: Thein_0201

4. Deamido-NAD+:L-glutamine amido-ligase (AMP-forming), EC 6.3.1.5, 6.3.5.1
   H2O + ATP + deamido-NAD(2-) + L-glutamine zwitterion <-> H(+) + diphosphate(3-) + AMP + NAD(+) + L-glutamate  (intracellular)
   Genes: Thein_0835 or MetaCyc_GI6G_856_MONOMER

5. ATP:nicotinamide-nucleotide adenylyltransferase, EC 2.7.7.1, 2.7.7.18
   H(+) + ATP + beta-nicotinamide D-ribonucleotide <-> diphosphate(3-) + NAD(+)  (intracellular)
   Genes: Thein_1695 or Thein_2015

6. ATP:NAD+ 2'-phosphotransferase, EC 2.7.1.23
   H(+) + NADP(+) + ADP <-> ATP + NAD(+)  (intracellular)
   Genes: Thein_0921 or MetaCyc_GI6G_946_MONOMER

7. deamido-NAD+:ammonia ligase (AMP-forming), EC 6.3.1.5, 6.3.5.1
   H(+) + diphosphate(3-) + AMP + NAD(+) <-> NH4(+) + ATP + deamido-NAD(2-)  (intracellular)
   Genes: Thein_0835 or MetaCyc_GI6G_856_MONOMER

8. ATP:nicotinamide-nucleotide adenylyltransferase, EC 2.7.7.1, 2.7.7.18
   H(+) + nicotinate beta-D-ribonucleotide + ATP <-> diphosphate(3-) + deamido-NAD(2-)  (intracellular)
   Genes: Thein_1695 or Thein_2015 or MetaCyc_GI6G_1737_MONOMER

9. Nicotinate-nucleotide:pyrophosphate phosphoribosyltransferase (carboxylating), EC 2.4.2.19
   2 H(+) + 5-phosphoribosyl diphosphate + quinolinate(2-) <-> diphosphate(3-) + CO(2) + nicotinate beta-D-ribonucleotide  (intracellular)
   Genes: Thein_1805 or MetaCyc_GI6G_496_MONOMER or MetaCyc_GI6G_1850_MONOMER

10. Nicotinate D-ribonucleotide phosphohydrolase, EC 3.1.3.5
   nicotinate beta-D-ribonucleotide + H2O <-> beta-D-ribosylnicotinate + phosphate  (intracellular)
   Genes: Thein_0770 or Thein_2081

11. Nicotinate D-ribonucleoside:orthophosphate ribosyltransferase, EC 2.4.2.1
   H(+) + nicotinate + alpha-D-ribose 1-phosphate(2-) <-> beta-D-ribosylnicotinate + phosphate  (intracellular)
   Genes: Thein_0017

12. Nicotinate D-ribonucleotide:diphosphate phosphoribosyltransferase, EC 2.4.2.11
   H(+) + nicotinate + 5-phosphoribosyl diphosphate <-> diphosphate(3-) + nicotinate beta-D-ribonucleotide  (intracellular)
   Genes: Thein_1115 or MetaCyc_GI6G_1145_MONOMER

13. NADPH:NAD+ oxidoreductase, EC 1.6.1.1, 1.6.1.2
   NADPH + NAD(+) <-> NADH(2-) + NADP(+)  (intracellular)
   Genes: Thein_0921

14. NADP+ 2'-phosphohydrolase, EC 3.1.3.-
   H2O + NADP(+) <-> NAD(+) + phosphate  (intracellular)

15. NAD+ phosphohydrolase, EC 3.6.1.22, 3.6.1.9, 6.5.1.2
   H2O + NAD(+) <-> 2 H(+) + AMP + beta-nicotinamide D-ribonucleotide  (intracellular)
   Genes: MetaCyc_GI6G_2137_MONOMER or MetaCyc_GI6G_2213_MONOMER

16. Nicotinamide ribonucleotide phosphohydrolase, EC 3.1.3.5
   H2O + beta-nicotinamide D-ribonucleotide <-> beta-nicotinamide D-riboside + phosphate  (intracellular)
   Genes: Thein_0770 or Thein_2081 or MetaCyc_GI6G_2137_MONOMER

17. N-Ribosylnicotinamide:orthophosphate ribosyltransferase, EC 2.4.2.1
   H(+) + nicotinamide + alpha-D-ribose 1-phosphate(2-) <-> beta-nicotinamide D-riboside + phosphate  (intracellular)
   Genes: Thein_0017

18. glycerone phosphate:iminosuccinate alkyltransferase (cyclizing), EC 2.5.1.72
   Iminoaspartate + glycerone phosphate <-> 2 H2O + quinolinate(2-) + phosphate  (intracellular)
   Genes: Thein_0791 or MetaCyc_GI6G_807_MONOMER

Genes: Thein_0201, MetaCyc_GI6G_203_MONOMER, Thein_0791, MetaCyc_GI6G_807_MONOMER, Thein_1805, MetaCyc_GI6G_496_MONOMER, MetaCyc_GI6G_1850_MONOMER, Thein_0770, Thein_2081, Thein_0017, Thein_1695, Thein_2015, MetaCyc_GI6G_1737_MONOMER, Thein_0835, MetaCyc_GI6G_856_MONOMER, Thein_1115, MetaCyc_GI6G_1145_MONOMER, MetaCyc_GI6G_2137_MONOMER, Thein_0921, MetaCyc_GI6G_946_MONOMER, MetaCyc_GI6G_2213_MONOMER